Reactions with no subsystem in Kytococcus sedentarius (strain ATCC 14392 / DSM 20547 / CCM 314 / 541) (part 1 of 5)
Subsystem of Path2Models BMID000000140788, a genome-scale metabolic model of Kytococcus sedentarius (strain ATCC 14392 / DSM 20547 / CCM 314 / 541). It holds 633 reactions and 399 genes.

- H2O + cystathionine ⇌ homocysteine zwitterion + NH4(+) + pyruvate in the intracellular. Cystathionine L-homocysteine-lyase (deaminating) (EC 4.4.1.8), encoded by Ksed_14610. KEGG R01285.
- 3 H(+) + NH4(+) + 2 reduced ferredoxin + 2-oxoglutarate ⇌ 2 oxidized ferredoxin + H2O + L-glutamate in the intracellular. L-glutamate:ferredoxin oxidoreductase (deaminating) (EC 1.4.7.1), encoded by MetaCyc_GI4L_1257_MONOMER. KEGG R10086.
- CO(2) + 2 reduced ferredoxin + succinyl-CoA ⇌ CoA + 2 oxidized ferredoxin + 2-oxoglutarate in the intracellular. MNXR61480_i (EC 1.2.7.3), no gene assigned.
- CoA + 2-oxoglutarate + NAD(+) ⇌ NADH(2-) + CO(2) + succinyl-CoA(5-) in the intracellular. 2-Oxoglutarate dehydrogenase complex (EC 1.2.1.52, 1.2.4.2, 1.8.1.4, 2.3.1.61), encoded by Ksed_06120 or Ksed_08180 or Ksed_16340 or Ksed_16350 or Ksed_18450. KEGG R08549.
- CoA + pyruvate + NAD(+) ⇌ NADH(2-) + CO(2) + acetyl-CoA(4-) in the intracellular. pyruvate:NAD+ 2-oxidoreductase (CoA-acetylating) (EC 1.2.1.-, 1.2.1.51, 1.2.4.1, 1.8.1.4, 2.3.1.12), encoded by Ksed_02350 or Ksed_02360 or Ksed_02370 or Ksed_04520 or Ksed_04530 or Ksed_04540 or Ksed_06120 or Ksed_08180 or Ksed_12060 or Ksed_16340 or MetaCyc_GI4L_234_MONOMER or MetaCyc_GI4L_235_MONOMER or MetaCyc_GI4L_450_MONOMER or MetaCyc_GI4L_451_MONOMER or MetaCyc_GI4L_854_MONOMER. KEGG R00209.
- acetyl-CoA(4-) + Carboxybiotin-carboxyl-carrier protein ⇌ malonyl-CoA(5-) + Holo-[carboxylase] in the intracellular. Acetyl-CoA:carbon-dioxide ligase (ADP-forming) (EC 6.4.1.2), encoded by Ksed_05680 or Ksed_08190. KEGG R04386.
- ATP + bicarbonate + Holo-[carboxylase] ⇌ Carboxybiotin-carboxyl-carrier protein + ADP + phosphate in the intracellular. biotin-carboxyl-carrier-protein:carbon-dioxide ligase (ADP-forming) (EC 6.3.4.14), encoded by Ksed_08190 or Ksed_05680. KEGG R04385.
- a biotinylated [BCCP dimer] + malonyl-CoA ⇌ a carboxylated-biotinylated [BCCP dimer] + acetyl-CoA(4-) in the intracellular. MNXR63875_i (EC 6.4.1.2), encoded by MetaCyc_GI4L_564_MONOMER.
- H(+) + a carboxylated-biotinylated [BCCP dimer] + ADP + phosphate ⇌ ATP + bicarbonate + a biotinylated [BCCP dimer] in the intracellular. MNXR20175_i (EC 6.3.4.14), no gene assigned.
- H(+) + ADP + phosphate + malonyl-CoA ⇌ acetyl-CoA(4-) + ATP + bicarbonate in the intracellular. MNXR61852_i (EC 6.4.1.2), encoded by MetaCyc_GI4L_564_MONOMER.
- H(+) + NADH(2-) + bicarbonate + propanoyl-CoA ⇌ CoA + H2O + NAD(+) + (S)-methylmalonate semialdehyde in the intracellular. MNXR62331_i (EC 1.2.1.27), no gene assigned.
- (R)-methylmalonate-semialdehyde ⇌ (S)-methylmalonate semialdehyde in the intracellular. RXN-14056, no gene assigned.
- H2O + prop-2-ynal + NAD(+) ⇌ 2 H(+) + NADH(2-) + propynoate in the intracellular. 2-Propyn-1-al:NAD+ oxidoreductase (EC 1.2.1.3), encoded by Ksed_04370 or Ksed_14840 or Ksed_24920. KEGG R02940.
- 3 H(+) + 2 NADH(2-) + L-histidine zwitterion ⇌ L-histidinol(1+) + H2O + 2 NAD(+) in the intracellular. L-Histidinol:NAD+ oxidoreductase (EC 1.1.1.23), encoded by Ksed_09670 or MetaCyc_GI4L_963_MONOMER. KEGG R01158.
- DNA + NAD(+) + (deoxynucleotides)(m) ⇌ AMP + beta-nicotinamide D-ribonucleotide + (deoxynucleotides)(m) in the intracellular. MNXR61938_i (EC 6.5.1.2), encoded by MetaCyc_GI4L_974_MONOMER.
- H(+) + NADH(2-) + D-proline zwitterion ⇌ 5-aminopentanoate + NAD(+) in the intracellular. MNXR11142_i (EC 1.21.4.-, 1.21.4.1), no gene assigned.
- CoA + 3-methyl-2-oxobutanoate + NAD(+) ⇌ NADH(2-) + CO(2) + isobutyryl-CoA in the intracellular. 3-methyl-2-oxobutanoate:NAD+ oxidoreductase (CoA-mehtylpropanoylating) (EC 1.2.1.25), no gene assigned. KEGG R01210.
- 2 H(+) + 2-oxoglutarate + Enzyme N6-(lipoyl)lysine ⇌ CO(2) + [Dihydrolipoyllysine-residue succinyltransferase] S-succinyldihydrolipoyllysine in the intracellular. 2-oxoglutarate:[dihydrolipoyllysine-residue succinyltransferase]-lipoyllysine 2-oxidoreductase (decarboxylating, acceptor-succinylating) (EC 1.2.4.2), encoded by Ksed_06120 or Ksed_08180 or Ksed_16340 or Ksed_16350 or Ksed_18450. KEGG R01700.
- H(+) + formate ⇌ CO(2) + H2 in the intracellular. R09094, encoded by Ksed_04190 or Ksed_04200 or Ksed_04210. KEGG R09094.
- H(+) + CO(2) + succinate(2-) + formaldehyde + cytosine ⇌ N3-methylcytosine + 2-oxoglutarate + dioxygen in the intracellular. MNXR24376_i (EC 1.14.11.33), encoded by MetaCyc_GI4L_2169_MONOMER.
- 2-oxoglutarate + aromatic amino acid ⇌ L-glutamate + an aromatic oxo-acid in the intracellular. MNXR61606_i (EC 2.6.1.57), encoded by MetaCyc_GI4L_595_MONOMER.
- L-glutamate + N-acetylglutaminylglutamine amide ⇌ L-glutamine zwitterion + N-acetylglutaminylglutamine in the intracellular. MNXR63001_i, encoded by MetaCyc_GI4L_1469_MONOMER.
- H(+) + CoA + H2O + N-acetylglutaminylglutamine ⇌ acetyl-CoA(4-) + 2 L-glutamine zwitterion in the intracellular. MNXR63000_i, no gene assigned.
- CoA + β-ketovaleryl-CoA ⇌ acetyl-CoA(4-) + propanoyl-CoA in the intracellular. MNXR62625_i (EC 2.3.1.9), encoded by MetaCyc_GI4L_708_MONOMER or MetaCyc_GI4L_2115_MONOMER or MetaCyc_GI4L_2312_MONOMER or MetaCyc_GI4L_940_MONOMER.
- CoA + 2-methylacetoacetyl-CoA(4-) ⇌ acetyl-CoA(4-) + propanoyl-CoA in the intracellular. MNXR62028_i (EC 2.3.1.9), encoded by MetaCyc_GI4L_708_MONOMER or MetaCyc_GI4L_2115_MONOMER or MetaCyc_GI4L_2312_MONOMER or MetaCyc_GI4L_940_MONOMER.
- H(+) + ADP + phosphate + (S)-methylmalonyl-CoA ⇌ ATP + bicarbonate + propanoyl-CoA in the intracellular. MNXR62080_i (EC 6.4.1.3), encoded by MetaCyc_GI4L_830_MONOMER.
- oxaloacetate + phosphate ⇌ bicarbonate + phosphoenolpyruvate in the intracellular. MNXR6776_i (EC 4.1.1.31), no gene assigned.
- 2 H(+) + carbamoyl phosphate(2-) + 2 ADP + phosphate ⇌ NH4(+) + 2 ATP + bicarbonate in the intracellular. R07641 (EC 6.3.4.16, 6.3.5.5), encoded by MetaCyc_GI4L_1264_MONOMER or MetaCyc_GI4L_1263_MONOMER. KEGG R07641.
- 4 H(+) + H2O + 4 porphobilinogen(1-) ⇌ 4 H(+) + 4 NH4(+) + hydroxymethylbilane in the intracellular. MNXR37222_i (EC 2.5.1.61), encoded by MetaCyc_GI4L_2428_MONOMER.
- H2O + uroporphyrinogen III(8-) ⇌ hydroxymethylbilane in the intracellular. MNXR32575_i (EC 4.2.1.75), encoded by MetaCyc_GI4L_2427_MONOMER.
- 7 H(+) + nitrite + 6 a reduced cytochrome c552 ⇌ 6 an oxidized cytochrome c552 + NH4(+) + 2 H2O in the intracellular. MNXR24220_i (EC 1.7.2.2), encoded by MetaCyc_GI4L_419_MONOMER.
- H(+) + NH4(+) ⇌ NH4(+) in the intracellular. MNXR24226_i, no gene assigned.
- H(+) + 2-iminoacetate + H2O ⇌ NH4(+) + glyoxylate in the intracellular. MNXR62931_i (EC 1.4.3.19), no gene assigned.
- 2 H2O + acetyl-CoA(4-) ⇌ 5 H(+) + CoA + glyoxylate in the intracellular. MNXR22522_i, no gene assigned.
- D-threo-isocitrate(3-) ⇌ succinate(2-) + glyoxylate in the intracellular. MNXR3074_i (EC 4.1.3.1), no gene assigned.
- H2O + glycine + NAD(+) ⇌ H(+) + NADH(2-) + NH4(+) + glyoxylate in the intracellular. glycine:NAD+ oxidoreductase (deaminating) (EC 1.4.1.1, 1.4.1.10), encoded by MetaCyc_GI4L_1488_MONOMER. KEGG R00365.
- CoA + (S)-3-methyl-2-oxovalerate + NAD(+) ⇌ NADH(2-) + CO(2) + 2-methylbutanoyl-CoA in the intracellular. (S)-3-methyl-2-oxopentanoate:NAD+ 2-oxidoreductase (CoA-methylbutanoylating) (EC 1.2.1.-, 1.2.1.25), encoded by MetaCyc_GI4L_608_MONOMER. KEGG R03171.
- 2-methylbutanoyl-CoA + an [apo BCAA dehydrogenase E2 protein] N6-dihydrolipoyl-L-lysine ⇌ [lipoamide acyltransferase] N6-S-[2-methylbutanoyl]dihydrolipoyl-L-lysine + CoA in the intracellular. MNXR37192_i (EC 2.3.1.168), no gene assigned.
- (S)-3-methyl-2-oxovalerate + an [apo BCAA dehydrogenase E2 protein] N6-lipoyl-L-lysine ⇌ [lipoamide acyltransferase] N6-S-[2-methylbutanoyl]dihydrolipoyl-L-lysine + CO(2) in the intracellular. MNXR20554_i (EC 1.2.4.4), no gene assigned.
- H(+) + CO(2) + a nucleobase within DNA + succinate(2-) + formaldehyde ⇌ a methylated nucleobase within DNA + 2-oxoglutarate + dioxygen in the intracellular. MNXR22082_i (EC 1.14.11.33), encoded by MetaCyc_GI4L_2169_MONOMER.
- CO(2) + adenine + succinate(2-) + acetaldehyde ⇌ 1-ethyladenine + 2-oxoglutarate + dioxygen in the intracellular. MNXR24377_i (EC 1.14.11.33), encoded by MetaCyc_GI4L_2169_MONOMER.
- H(+) + CO(2) + adenine + succinate(2-) + formaldehyde ⇌ N1-methyladenine + 2-oxoglutarate + dioxygen in the intracellular. MNXR24375_i (EC 1.14.11.33), encoded by MetaCyc_GI4L_2169_MONOMER.
- D-threo-isocitrate(3-) + NADP(+) ⇌ CO(2) + 2-oxoglutarate + NADPH in the intracellular. MNXR3069_i (EC 1.1.1.42), encoded by MetaCyc_GI4L_1961_MONOMER.
- 2 H(+) + a [2-oxoglutarate dehydrogenase E2 protein] N6-lipoyl-L-lysine + 2-oxoglutarate ⇌ a [2-oxoglutarate dehydrogenase E2 protein] N6-S-succinyldihydrolipoyl-L-lysine + CO(2) in the intracellular. MNXR19607_i (EC 1.2.4.2), encoded by MetaCyc_GI4L_1628_MONOMER or MetaCyc_GI4L_2134_MONOMER.
- H(+) + a [2-oxoglutarate dehydrogenase E2 protein] N6-dihydrolipoyl-L-lysine + succinyl-CoA ⇌ CoA + a [2-oxoglutarate dehydrogenase E2 protein] N6-S-succinyldihydrolipoyl-L-lysine in the intracellular. MNXR63852_i (EC 2.3.1.61), encoded by MetaCyc_GI4L_1628_MONOMER.
- 2 H(+) + 3-(4-hydroxyphenyl)pyruvate + dioxygen ⇌ CO(2) + H2O + 4-hydroxyphenylacetate in the intracellular. MNXR19259_i (EC 1.2.3.13), no gene assigned.
- H(+) + 2-oxoglutarate ⇌ CO(2) + 4-oxobutanoate in the intracellular. 2-Oxoglutarate carboxy-lyase (EC 4.1.1.71), encoded by MetaCyc_GI4L_1837_MONOMER or MetaCyc_GI4L_2134_MONOMER. KEGG R00272.
- 3 H(+) + 4-coumaroyl-CoA + 3 malonyl-CoA ⇌ 4 CoA + 2',4,4',6'-tetrahydroxychalcone + 3 CO(2) in the intracellular. MNXR62047_i (EC 2.3.1.74), encoded by MetaCyc_GI4L_50_MONOMER.
- H(+) + 3-methyl-2-oxobutanoate + an [apo BCAA dehydrogenase E2 protein] N6-lipoyl-L-lysine ⇌ an [apo BCAA dehydrogenase E2 protein] N6-S-[2-methylpropanoyl]dihydrolipoyl-L-lysine + CO(2) in the intracellular. MNXR61463_i (EC 1.2.4.4), no gene assigned.
- isobutyryl-CoA + an [apo BCAA dehydrogenase E2 protein] N6-dihydrolipoyl-L-lysine ⇌ an [apo BCAA dehydrogenase E2 protein] N6-S-[2-methylpropanoyl]dihydrolipoyl-L-lysine + CoA in the intracellular. MNXR19382_i (EC 2.3.1.168), no gene assigned.
- CO(2) + a 3-oxoacyl-[acp] + holo-[acyl-carrier protein] ⇌ a 2,3,4-saturated fatty acyl-[acp] + a malonyl-[acp] in the intracellular. MNXR36837_i (EC 2.3.1.41), encoded by MetaCyc_GI4L_712_MONOMER or MetaCyc_GI4L_1195_MONOMER or MetaCyc_GI4L_1197_MONOMER.
- H(+) + NADH(2-) + a trans-2-enoyl-[acyl-carrier protein] ⇌ a 2,3,4-saturated fatty acyl-[acp] + NAD(+) in the intracellular. MNXR20330_i (EC 1.3.1.9), no gene assigned.
- H(+) + a trans-2-enoyl-[acyl-carrier protein] + NADPH ⇌ NADP(+) + a 2,3,4-saturated fatty acyl-[acp] in the intracellular. MNXR20331_i (EC 1.3.1.10), no gene assigned.
- a 1,2-diacylglycerol-3-phosphate + holo-[acyl-carrier protein] ⇌ 1-acyl-sn-glycerol 3-phosphate + a 2,3,4-saturated fatty acyl-[acp] in the intracellular. MNXR63931_i (EC 2.3.1.51), no gene assigned.
- a 1,2-diacylglycerol-3-phosphate + holo-[acyl-carrier protein] ⇌ 1-acyl-sn-glycerol 3-phosphate + acyl-[acyl-carrier protein] in the intracellular. acyl-ACP:1-acyl-sn-glycerol-3-phosphate 2-O-acyltransferase (EC 2.3.1.51), encoded by MetaCyc_GI4L_1356_MONOMER or MetaCyc_GI4L_1603_MONOMER. KEGG R09381.
- 2-dehydro-L-idonate + NADPH + H(+) ⇌ L-idonate + NADP(+) in the intracellular. RXN0-7021, no gene assigned.
- 2,5-didehydro-D-gluconate + NADPH + H(+) ⇌ 2-dehydro-L-idonate + NADP(+) in the intracellular. RXN0-7020, encoded by MetaCyc_GI4L_1548_MONOMER.
- H(+) + NADPH + 2,5-didehydro-D-gluconate ⇌ NADP(+) + 5-dehydro-D-gluconate in the intracellular. 5-dehydro-D-gluconate:NADP+ 2-oxidoreductase (EC 1.1.1.-, 1.1.1.215), no gene assigned. KEGG R08879.
- H(+) + NADPH + selenodiglutathione(2-) ⇌ H(+) + NADP(+) + glutathione + glutathioselenol(1-) in the intracellular. MNXR62701_i, no gene assigned.
- H(+) + NADPH + glutathioselenol(1-) ⇌ NADP(+) + glutathione + hydrogen selenide in the intracellular. MNXR62703_i, no gene assigned.
- 3 H(+) + selenous acid + AMP + glutathione disulfide(2-) ⇌ 2 H(+) + adenosine 5'-phosphoselenate + 2 glutathione in the intracellular. MNXR62674_i (EC 1.8.4.9), no gene assigned.
- H(+) + 2 Farnesyl diphosphate + NADPH ⇌ 2 diphosphate(3-) + squalene + NADP(+) in the intracellular. squalene synthase (EC 2.5.1.21), encoded by MetaCyc_GI4L_1379_MONOMER. KEGG R06223.
- H(+) + oxalatosuccinate(3-) + NADPH ⇌ D-threo-isocitrate(3-) + NADP(+) in the intracellular. MNXR5632_i (EC 1.1.1.-, 1.1.1.42), encoded by MetaCyc_GI4L_1961_MONOMER.
- H2O + cis-aconitate(3-) ⇌ D-threo-isocitrate(3-) in the intracellular. MNXR444_i (EC 4.2.1.3), encoded by MetaCyc_GI4L_1568_MONOMER.
- citrate ⇌ D-threo-isocitrate(3-) in the intracellular. RXN-14047, encoded by MetaCyc_GI4L_1568_MONOMER.
- (S)-2,3,4,5-tetrahydrodipicolinate(2-) + NADP(+) + H2O ⇌ (4S)-4-hydroxy-2,3,4,5-tetrahydro-(2S)-dipicolinate + NADPH + H(+) in the intracellular. RXN-14014, encoded by MetaCyc_GI4L_79_MONOMER.
- H(+) + (S)-2-hydroxy-2-ethyl-3-oxobutanoate + NADPH ⇌ (2R,3R)-2,3-dihydroxy-3-methylpentanoate + NADP(+) in the intracellular. MNXR3146_i (EC 1.1.1.86), no gene assigned.
- H(+) + NADPH + succinyl-CoA ⇌ CoA + 4-oxobutanoate + NADP(+) in the intracellular. MNXR63636_i (EC 1.2.1.76), encoded by MetaCyc_GI4L_1123_MONOMER.
- H(+) + NADPH + 2,5-didehydro-D-gluconate ⇌ NADP(+) + 2-dehydro-D-gluconate in the intracellular. 2-dehydro-D-gluconate:NADP+ 2-oxidoreductase (EC 1.1.1.274), encoded by MetaCyc_GI4L_1483_MONOMER or MetaCyc_GI4L_1548_MONOMER. KEGG R05823.
- H(+) + NADPH + acetoacetyl-CoA ⇌ (R)-3-hydroxybutanoyl-CoA(4-) + NADP(+) in the intracellular. MNXR63284_i (EC 1.1.1.36), encoded by MetaCyc_GI4L_2114_MONOMER.
- H(+) + NADPH + 3-oxo-docosapentaenoyl-CoA ⇌ NADP(+) + 3-hydroxy-docosapentaenoyl-CoA in the intracellular. MNXR62989_i (EC 1.1.1.100), encoded by MetaCyc_GI4L_2114_MONOMER or MetaCyc_GI4L_1345_MONOMER.
- H(+) + NADPH + an acetoacetyl-[acp] ⇌ NADP(+) + a (R)-3-hydroxybutanoyl-[acp] in the intracellular. MNXR23861_i (EC 1.1.1.100), encoded by MetaCyc_GI4L_2114_MONOMER or MetaCyc_GI4L_1345_MONOMER.
- H2O + a crotonyl-[acp] ⇌ a (R)-3-hydroxybutanoyl-[acp] in the intracellular. MNXR20006_i (EC 4.2.1.59), no gene assigned.
- H(+) + NADPH + 3-oxo-eicosatrienoyl-CoA ⇌ NADP(+) + 3-hydroxy-eicosatrienoyl-CoA in the intracellular. MNXR62733_i (EC 1.1.1.100), encoded by MetaCyc_GI4L_2114_MONOMER or MetaCyc_GI4L_1345_MONOMER.
- H(+) + a cis-delta17-3-oxo-C36:1-[acp] + NADPH ⇌ a cis-delta17-3-hydroxyC36:1-[acp] + NADP(+) in the intracellular. MNXR64086_i (EC 1.1.1.100), encoded by MetaCyc_GI4L_2114_MONOMER or MetaCyc_GI4L_1345_MONOMER.
- H(+) + NADPH + a 3-oxo-hexanoyl-[acp] ⇌ an (R)-3-hydroxyhexanoyl-[acp] + NADP(+) in the intracellular. MNXR23864_i (EC 1.1.1.100), encoded by MetaCyc_GI4L_2114_MONOMER or MetaCyc_GI4L_1345_MONOMER.
- H2O + a trans hex-2-enoyl-[acp] ⇌ an (R)-3-hydroxyhexanoyl-[acp] in the intracellular. MNXR23865_i (EC 4.2.1.59), no gene assigned.
- H(+) + a 3-oxo-cis-Δ9-hexadecenoyl-[acp] + NADPH ⇌ a 3R-hydroxy cis Δ9-hexadecenoyl-[acp] + NADP(+) in the intracellular. MNXR20969_i (EC 1.1.1.100), encoded by MetaCyc_GI4L_2114_MONOMER or MetaCyc_GI4L_1345_MONOMER.
- a 3R-hydroxy cis Δ9-hexadecenoyl-[acp] ⇌ a trans-Δ3-cis-Δ9-hexadecenoyl-[acp] + H2O in the intracellular. MNXR20970_i (EC 4.2.1.59), no gene assigned.
- H(+) + a trans-Δ3-cis-Δ9-hexadecenoyl-[acp] + NADPH ⇌ NADP(+) + a palmitoleoyl-[acp] in the intracellular. MNXR20971_i (EC 1.3.1.10), no gene assigned.
- a 3-oxo-cis-vaccenoyl-[acp] + CO(2) + holo-[acyl-carrier protein] ⇌ a palmitoleoyl-[acp] + a malonyl-[acp] in the intracellular. MNXR36778_i (EC 2.3.1.179), no gene assigned.
- H2O + a palmitoleoyl-[acp] ⇌ H(+) + holo-[acyl-carrier protein] + palmitoleate in the intracellular. MNXR37888_i (EC 3.1.2.14), no gene assigned.
- holo-[acyl-carrier protein] + malonyl-CoA ⇌ CoA + a malonate decarboxylase (malonyl form) in the intracellular. MNXR63809_i (EC 2.3.1.-), encoded by MetaCyc_GI4L_1198_MONOMER.
- H(+) + a malonate decarboxylase (malonyl form) ⇌ CO(2) + a malonate decarboxylase (acetyl form) in the intracellular. MNXR23978_i (EC 4.1.1.87), no gene assigned.
- malonate(2-) + a malonate decarboxylase (acetyl form) ⇌ acetate + a malonate decarboxylase (malonyl form) in the intracellular. MNXR23977_i (EC 2.3.1.187), no gene assigned.
- H(+) + thioredoxin + trioxidosulfanidosulfate(1-) + O-acetyl-L-serine zwitterion ⇌ thioredoxin disulfide + acetate + L-cysteine zwitterion + HSO(3)(-) in the intracellular. O3-acetyl-L-serine:thiosulfate 2-amino-2-carboxyethyltransferase (reducing, L-cysteine-forming) (EC 2.5.1.47, 2.5.1.49, 4.2.99.8), encoded by Ksed_26180 or Ksed_04790. KEGG R04859.
- citrate ⇌ acetate + oxaloacetate in the intracellular. citrate oxaloacetate-lyase (forming acetate from the pro-S carboxymethyl group of citrate) (EC 4.1.3.6), encoded by Ksed_19470. KEGG R00362.
- H(+) + acetate + 6-(alpha-D-glucosaminyl)-1-phosphatidyl-1D-myo-inositol ⇌ a 6-(N-acetyl-D-glucosaminyl)-1-phosphatidyl-1D-myo-inositol + H2O in the intracellular. MNXR49050_i (EC 3.5.1.89), encoded by MetaCyc_GI4L_1454_MONOMER.
- H(+) + acetate + L-methionine zwitterion ⇌ methanethiol + O-acetyl-L-homoserine zwitterion in the intracellular. O-acetyl-L-homoserine:methanethiol 3-amino-3-carboxypropyltransferase (EC 2.5.1.49, 4.2.99.10), encoded by MetaCyc_GI4L_475_MONOMER. KEGG R00651.
- 1-methylthio-xylulose 5-phosphate: C6H11O7PS + 2 H(+) ⇌ 1-deoxy-D-xylulose 5-phosphate(2-) + methanethiol in the intracellular. RXN-14007, no gene assigned.
- 2-iminoacetate + 1-deoxy-D-xylulose 5-phosphate(2-) + a thiocarboxy-adenylated-[ThiS-Protein] ⇌ a ThiS sulfur-carrier protein + 2 H2O + (R,Z)- 2-(2-carboxy-4-methylthiazol-5(2H)-ylidene)ethyl phosphate in the intracellular. MNXR24802_i (EC 2.8.1.10), no gene assigned.
- diphosphate(3-) + a carboxy-adenylated-[ThiS sulfur-carrier protein] ⇌ a ThiS sulfur-carrier protein + ATP in the intracellular. MNXR24017_i (EC 2.7.7.73), no gene assigned.
- 2 H(+) + 2-Methyl-4-amino-5-hydroxymethylpyrimidine diphosphate + (R,Z)- 2-(2-carboxy-4-methylthiazol-5(2H)-ylidene)ethyl phosphate ⇌ diphosphate(3-) + CO(2) + thiamine(1+) monophosphate(2-) in the intracellular. MNXR62641_i (EC 2.5.1.3), encoded by MetaCyc_GI4L_296_MONOMER.
- 2 H(+) + urea-1-carboxylate + ADP + phosphate ⇌ urea + CO(2) + H2O + ATP in the intracellular. MNXR11510_i (EC 6.3.4.6), no gene assigned.
- CO(2) + an acetoacetyl-[acp] + holo-[acyl-carrier protein] ⇌ acetyl-[acyl-carrier protein] + a malonyl-[acp] in the intracellular. MNXR47463_i (EC 2.3.1.41), encoded by MetaCyc_GI4L_712_MONOMER or MetaCyc_GI4L_1195_MONOMER or MetaCyc_GI4L_1197_MONOMER.
- H(+) + holo-[acyl-carrier protein] + malonyl-CoA ⇌ CoA + a malonyl-[acp] in the intracellular. MNXR62017_i (EC 2.3.1.39), encoded by MetaCyc_GI4L_1198_MONOMER.
- CoA + CO(2) + a 3-oxo-behenoyl-[acp] ⇌ icosanoyl-CoA(4-) + a malonyl-[acp] in the intracellular. MNXR24531_i (EC 2.3.1.41), encoded by MetaCyc_GI4L_712_MONOMER or MetaCyc_GI4L_1197_MONOMER.
- CO(2) + a 3-oxo-palmitoyl-[acp] + holo-[acyl-carrier protein] ⇌ a myristoyl-[acp] + a malonyl-[acp] in the intracellular. MNXR37885_i (EC 2.3.1.41), no gene assigned.
- H(+) + NADH(2-) + a trans tetradec-2-enoyl-[acp] ⇌ a myristoyl-[acp] + NAD(+) in the intracellular. MNXR23953_i (EC 1.3.1.9), no gene assigned.
- H(+) + NADH(2-) + 2-methylacetoacetyl-CoA(4-) ⇌ 2-methyl-3-hydroxybutyryl-CoA + NAD(+) in the intracellular. MNXR61443_i (EC 1.1.1.178), encoded by MetaCyc_GI4L_2178_MONOMER.
- H2O + 2-methylbut-2-enoyl-CoA ⇌ 2-methyl-3-hydroxybutyryl-CoA in the intracellular. MNXR64201_i (EC 4.2.1.17), encoded by MetaCyc_GI4L_152_MONOMER or MetaCyc_GI4L_833_MONOMER or MetaCyc_GI4L_955_MONOMER or MetaCyc_GI4L_1903_MONOMER or MetaCyc_GI4L_1935_MONOMER.
- 2 H2O + L-1-piperideine-6-carboxylate + NAD(+) ⇌ H(+) + NADH(2-) + L-2-aminoadipate in the intracellular. MNXR23091_i (EC 1.2.1.-), no gene assigned.
- 5,6,7,8-tetrahydrobiopterin + NAD(+) ⇌ H(+) + NADH(2-) + 7,8-dihydrobiopterin in the intracellular. MNXR37719_i (EC 1.5.1.-), no gene assigned.
- 4a-hydroxytetrahydrobiopterin ⇌ H2O + 7,8-dihydrobiopterin in the intracellular. MNXR37718_i (EC 4.2.1.96), encoded by MetaCyc_GI4L_506_MONOMER or MetaCyc_GI4L_1442_MONOMER.
- H(+) + NADH(2-) + lipoamide ⇌ (R)-dihydrolipoamide + NAD(+) in the intracellular. Dihydrolipoamide:NAD+ oxidoreductase (EC 1.8.1.4), encoded by MetaCyc_GI4L_1627_MONOMER or MetaCyc_GI4L_608_MONOMER. KEGG R01698.
- H(+) + NADH(2-) + an [apo BCAA dehydrogenase E2 protein] N6-lipoyl-L-lysine ⇌ an [apo BCAA dehydrogenase E2 protein] N6-dihydrolipoyl-L-lysine + NAD(+) in the intracellular. MNXR22918_i (EC 1.8.1.4), encoded by MetaCyc_GI4L_608_MONOMER.
- H(+) + NADH(2-) + a [pyruvate dehydrogenase E2 protein] N6-lipoyl-L-lysine ⇌ a [pyruvate dehydrogenase E2 protein] N6-dihydrolipoyl-L-lysine + NAD(+) in the intracellular. MNXR24110_i (EC 1.8.1.4), encoded by MetaCyc_GI4L_234_MONOMER or MetaCyc_GI4L_235_MONOMER or MetaCyc_GI4L_450_MONOMER or MetaCyc_GI4L_451_MONOMER or MetaCyc_GI4L_854_MONOMER or MetaCyc_GI4L_608_MONOMER.
- CoA + a [pyruvate dehydrogenase E2 protein] N6-S-acetyldihydrolipoyl-L-lysine ⇌ a [pyruvate dehydrogenase E2 protein] N6-dihydrolipoyl-L-lysine + acetyl-CoA(4-) in the intracellular. MNXR24111_i (EC 2.3.1.12), encoded by MetaCyc_GI4L_234_MONOMER or MetaCyc_GI4L_235_MONOMER or MetaCyc_GI4L_450_MONOMER or MetaCyc_GI4L_451_MONOMER or MetaCyc_GI4L_854_MONOMER.
- CoA + acetoacetyl-CoA ⇌ 2 acetyl-CoA(4-) in the intracellular. MNXR61851_i (EC 2.3.1.9), encoded by MetaCyc_GI4L_708_MONOMER or MetaCyc_GI4L_2115_MONOMER or MetaCyc_GI4L_2312_MONOMER or MetaCyc_GI4L_940_MONOMER.
- CoA + 2-amino-4-oxopentanoic acid zwitterion ⇌ D-alanine zwitterion + acetyl-CoA(4-) in the intracellular. 2-amino-4-ketopentanoate thiolase (EC 2.3.1.-), no gene assigned. KEGG R00399.
- CoA + 3-oxo-fatty acyl-CoA(4-) ⇌ acetyl-CoA(4-) + a 2,3,4-saturated fatty acyl CoA in the intracellular. MNXR61995_i (EC 2.3.1.16), encoded by MetaCyc_GI4L_708_MONOMER.
- diphosphate(3-) + AMP + a 2,3,4-saturated fatty acyl CoA ⇌ CoA + ATP + a 2,3,4-saturated fatty acid in the intracellular. MNXR61858_i (EC 6.2.1.3), encoded by MetaCyc_GI4L_107_MONOMER or MetaCyc_GI4L_711_MONOMER or MetaCyc_GI4L_1581_MONOMER or MetaCyc_GI4L_1582_MONOMER or MetaCyc_GI4L_2404_MONOMER.
- H2O + a 2,3,4-saturated fatty acyl CoA ⇌ H(+) + CoA + a 2,3,4-saturated fatty acid in the intracellular. MNXR64197_i (EC 3.1.2.2), no gene assigned.
- H2O + fatty aldehyde + NAD(+) ⇌ 2 H(+) + NADH(2-) + a 2,3,4-saturated fatty acid in the intracellular. MNXR64144_i (EC 1.2.1.-), encoded by MetaCyc_GI4L_973_MONOMER or MetaCyc_GI4L_1016_MONOMER or MetaCyc_GI4L_1096_MONOMER or MetaCyc_GI4L_1479_MONOMER.
- H(+) + NADH(2-) + a [2-oxoglutarate dehydrogenase E2 protein] N6-lipoyl-L-lysine ⇌ a [2-oxoglutarate dehydrogenase E2 protein] N6-dihydrolipoyl-L-lysine + NAD(+) in the intracellular. MNXR22917_i (EC 1.8.1.4), encoded by MetaCyc_GI4L_1628_MONOMER or MetaCyc_GI4L_608_MONOMER.
- H(+) + NADH(2-) + a [lipoyl-carrier protein] N6-lipoyl-L-lysine ⇌ a [lipoyl-carrier protein] N6-dihydrolipoyl-L-lysine + NAD(+) in the intracellular. MNXR61473_i (EC 1.8.1.4), encoded by MetaCyc_GI4L_1627_MONOMER or MetaCyc_GI4L_608_MONOMER.
- H(+) + NADH(2-) + a [glycine-cleavage complex H protein] N6-lipoyl-L-lysine ⇌ a [glycine-cleavage complex H protein] N6-dihydrolipoyl-L-lysine + NAD(+) in the intracellular. MNXR23378_i (EC 1.8.1.4), encoded by MetaCyc_GI4L_1624_MONOMER or MetaCyc_GI4L_1627_MONOMER.
- a [glycine-cleavage complex H protein] N6-aminomethyldihydrolipoyl-L-lysine + (6S)-5,6,7,8-tetrahydrofolate ⇌ a [glycine-cleavage complex H protein] N6-dihydrolipoyl-L-lysine + NH4(+) + (6R)-5,10-methylenetetrahydrofolate in the intracellular. MNXR20390_i (EC 2.1.2.10), encoded by MetaCyc_GI4L_1624_MONOMER.
- (6R)-5,10-methylenetetrahydrofolate + H2O ⇌ formaldehyde + (6S)-5,6,7,8-tetrahydrofolate in the intracellular. R09093, no gene assigned. KEGG R09093.
- 2 H2O + formaldehyde ⇌ methanol + hydrogen peroxide in the intracellular. methanol:hydrogen-peroxide oxidoreductase (EC 1.11.1.21, 1.11.1.6, 1.11.1.7), encoded by Ksed_00480 or Ksed_09640. KEGG R00602.
- 2 H(+) + 2 a reduced cytochrome cL + formaldehyde ⇌ 2 an oxidized cytochrome cL + methanol in the intracellular. MNXR22524_i (EC 1.1.2.7), encoded by MetaCyc_GI4L_2482_MONOMER.
- 2 an oxidized cytochrome cL + a primary alcohol ⇌ 2 a reduced cytochrome cL + aldehyde in the intracellular. MNXR37386_i (EC 1.1.2.7), encoded by MetaCyc_GI4L_2482_MONOMER.
- formaldehyde + mycothiol ⇌ S-(hydroxymethyl)mycothiol in the intracellular. MNXR22760_i (EC 1.1.1.306), no gene assigned.
- H(+) + NADH(2-) + S-formylmycothiol ⇌ S-(hydroxymethyl)mycothiol + NAD(+) in the intracellular. S-(hydroxymethyl)mycothiol:NAD+ oxidoreductase (EC 1.1.1.306), encoded by MetaCyc_GI4L_371_MONOMER. KEGG R09129.
- 5 H(+) + NADH(2-) + L-glutamine residue ⇌ 4 H(+) + an ubiquinol + NAD(+) in the intracellular. MNXR62045_i (EC 1.6.5.3), encoded by MetaCyc_GI4L_1896_MONOMER.
- 4 H(+) + 2 H2O + 2 L-glutamine residue ⇌ 4 H(+) + 2 an ubiquinol + dioxygen in the intracellular. MNXR63906_i (EC 1.10.3.-), encoded by MetaCyc_GI4L_188_MONOMER.
- 5 H(+) + 2 H2O + 2 L-glutamine residue ⇌ 5 H(+) + 2 an ubiquinol + dioxygen in the intracellular. MNXR62587_i (EC 1.10.3.10, 1.10.3.11), encoded by MetaCyc_GI4L_188_MONOMER.
- beta-D-glucose + L-glutamine residue ⇌ an ubiquinol + D-glucono-1,5-lactone in the intracellular. MNXR61961_i (EC 1.1.5.2), no gene assigned.